bin_067 (David-Lee86/min-com-choc): thiamine salvage IV (yeast)
Organism: an organism or community that the file does not name
7 reactions and 10 genes.

- H2O + thiamine => H+ + 5-(2-hydroxyethyl)-4-methylthiazole + 4-amino-2-methyl-5-pyrimidinemethanol in the cytosol. Thiamin hydrolase, encoded by bin_067_contig8_234464_235174_-.
- ATP + 4-amino-2-methyl-5-pyrimidinemethanol => H+ + ADP + 4-amino-2-methyl-5-(phosphooxymethyl)pyrimidine in the cytosol. ATP:4-amino-5-hydroxymethyl-2-methylpyrimidine 5-phosphotransferase, encoded by (bin_067_contig8_233875_234471_-) or (bin_067_contig4_670207_670806_-) or (bin_067_contig4_669983_670135_-).
- 4-amino-2-methyl-5-(phosphooxymethyl)pyrimidine + ATP => 4-amino-2-methyl-5-(diphosphooxymethyl)pyrimidine + ADP in the cytosol. ATP:4-amino-2-methyl-5-phosphomethylpyrimidine phosphotransferase, encoded by (bin_067_contig8_233875_234471_-) or (bin_067_contig8_232237_232788_-) or (bin_067_contig8_232867_233025_-) or (bin_067_contig4_669983_670135_-) or (bin_067_contig4_670207_670806_-).
- 4-methyl-5-(2-phosphooxyethyl)thiazole + 4-amino-2-methyl-5-(diphosphooxymethyl)pyrimidine + H+ => thiamine phosphate + diphosphate in the cytosol. 2-Methyl-4-amino-5-hydroxymethylpyrimidine-diphosphate:4-methyl-5-, encoded by bin_067_contig8_233110_233670_-.
- thiamine phosphate + H2O => thiamine + phosphate in the cytosol. acid phosphatase, encoded by bin_067_contig4_631116_631670_-.
- thiamine + ATP => H+ + thiamine diphosphate + AMP in the cytosol. ATP:thiamin pyrophosphotransferase, encoded by (bin_067_contig4_629910_630326_-) or (bin_067_contig4_629680_629886_-).
- ATP + 5-(2-hydroxyethyl)-4-methylthiazole => H+ + ADP + 4-methyl-5-(2-phosphooxyethyl)thiazole in the cytosol. ATP:4-methyl-5-(2-hydroxyethyl)-thiazole 2-phosphotransferase, encoded by (bin_067_contig8_232867_233025_-) or (bin_067_contig8_232237_232788_-).